Pathway: Phenylalanine, tyrosine and tryptophan biosynthesis - Brucella abortus NCTC 10505
KEGG pathway babc00400
Organism: Brucella abortus NCTC 10505 (Prokaryotes > Bacteria > Alphaproteobacteria > Brucella)
Genes are placed on KEGG's reference pathway by orthology. The organism may not use every step.
Class: Metabolism > Amino acid metabolism

Shikimate pathway, phosphoenolpyruvate + erythrose-4P => chorismate (module M00022, complete in this genome)
1) Phosphoenolpyruvate + D-Erythrose 4-phosphate => 2-Dehydro-3-deoxy-D-arabino-heptonate 7-phosphate. Phosphoenolpyruvate + D-Erythrose 4-phosphate + H2O <=> 2-Dehydro-3-deoxy-D-arabino-heptonate 7-phosphate + Orthophosphate (R01826, EC 2.5.1.54). Catalysed by 3-deoxy-7-phosphoheptulonate synthase: DO78_923.
2) 2-Dehydro-3-deoxy-D-arabino-heptonate 7-phosphate => 3-Dehydroquinate. 2-Dehydro-3-deoxy-D-arabino-heptonate 7-phosphate <=> 3-Dehydroquinate + Orthophosphate (R03083, EC 4.2.3.4). Catalysed by 3-dehydroquinate synthase: aroB (DO78_1864).
3) 3-Dehydroquinate <=> 3-Dehydroshikimate. 3-Dehydroquinate <=> 3-Dehydroshikimate + H2O (R03084, EC 4.2.1.10). Catalysed by 3-dehydroquinate dehydratase II: aroQ (DO78_822).
4) 3-Dehydroshikimate <=> Shikimate. Shikimate + NADP+ <=> 3-Dehydroshikimate + NADPH + H+ (R02413, EC 1.1.1.25). Catalysed by shikimate dehydrogenase: aroE (DO78_1907).
5) Shikimate => Shikimate 3-phosphate. ATP + Shikimate <=> ADP + Shikimate 3-phosphate (R02412, EC 2.7.1.71). Catalysed by shikimate kinase: DO78_1865.
6) Shikimate 3-phosphate <=> 5-O-(1-Carboxyvinyl)-3-phosphoshikimate. Phosphoenolpyruvate + Shikimate 3-phosphate <=> Orthophosphate + 5-O-(1-Carboxyvinyl)-3-phosphoshikimate (R03460, EC 2.5.1.19). Catalysed by 3-phosphoshikimate 1-carboxyvinyltransferase: aroA (DO78_2044).
7) 5-O-(1-Carboxyvinyl)-3-phosphoshikimate => Chorismate. 5-O-(1-Carboxyvinyl)-3-phosphoshikimate <=> Chorismate + Orthophosphate (R01714, EC 4.2.3.5). Catalysed by chorismate synthase: aroC (DO78_370).

Tryptophan biosynthesis, chorismate => tryptophan (module M00023, complete in this genome)
1) Chorismate => Anthranilate. Chorismate + Ammonia <=> Anthranilate + Pyruvate + H2O (R00985, EC 4.1.3.27). Catalysed by anthranilate synthase: DO78_1445. Alternatively: Chorismate + L-Glutamine <=> Anthranilate + Pyruvate + L-Glutamate (R00986, EC 4.1.3.27). Catalysed by anthranilate synthase: DO78_1445.
2) Anthranilate <=> N-(5-Phospho-D-ribosyl)anthranilate. N-(5-Phospho-D-ribosyl)anthranilate + Diphosphate <=> Anthranilate + 5-Phospho-alpha-D-ribose 1-diphosphate (R01073, EC 2.4.2.18). Catalysed by anthranilate phosphoribosyltransferase: trpD (DO78_1050).
3) N-(5-Phospho-D-ribosyl)anthranilate <=> 1-(2-Carboxyphenylamino)-1-deoxy-D-ribulose 5-phosphate (R03509, EC 5.3.1.24). Catalysed by phosphoribosylanthranilate isomerase: DO78_1946.
4) 1-(2-Carboxyphenylamino)-1-deoxy-D-ribulose 5-phosphate <=> Indoleglycerol phosphate. 1-(2-Carboxyphenylamino)-1-deoxy-D-ribulose 5-phosphate <=> Indoleglycerol phosphate + CO2 + H2O (R03508, EC 4.1.1.48). Catalysed by indole-3-glycerol phosphate synthase: DO78_1051.
5) Indoleglycerol phosphate <=> L-Tryptophan. L-Serine + Indoleglycerol phosphate <=> L-Tryptophan + D-Glyceraldehyde 3-phosphate + H2O (R02722, EC 4.2.1.20). Catalysed by tryptophan synthase alpha chain: trpA (DO78_1943); tryptophan synthase beta chain: trpB (DO78_1945).

Phenylalanine biosynthesis, chorismate => phenylpyruvate => phenylalanine (module M00024, partly present)
1) Chorismate <=> Prephenate (R01715, EC 5.4.99.5). Catalysed by chorismate mutase: DO78_1676.
2) Prephenate => Phenylpyruvate. Prephenate <=> Phenylpyruvate + H2O + CO2 (R01373, EC 4.2.1.51). Catalysed by prephenate dehydratase: DO78_2054.
3) Phenylpyruvate <=> L-Phenylalanine. L-Phenylalanine + 2-Oxoglutarate <=> Phenylpyruvate + L-Glutamate (R00694, EC 2.6.1.1, 2.6.1.9). Catalysed by aspartate aminotransferase: DO78_1378; histidinol-phosphate aminotransferase: hisC (DO78_1827), DO78_566.

Further reactions
Prephenate <=> 3-(4-Hydroxyphenyl)pyruvate. Prephenate + NAD+ <=> 3-(4-Hydroxyphenyl)pyruvate + CO2 + NADH + H+ (R01728, EC 1.3.1.12). Catalysed by cyclohexadieny/prephenate dehydrogenase: DO78_1829.
3-(4-Hydroxyphenyl)pyruvate <=> L-Tyrosine. L-Tyrosine + 2-Oxoglutarate <=> 3-(4-Hydroxyphenyl)pyruvate + L-Glutamate (R00734, EC 2.6.1.1, 2.6.1.9). Catalysed by aspartate aminotransferase: DO78_1378; histidinol-phosphate aminotransferase: hisC, DO78_566.
L-Arogenate => L-Tyrosine. L-Arogenate + NAD+ <=> L-Tyrosine + CO2 + NADH + H+ (R00732, EC 1.3.1.43). Catalysed by cyclohexadieny/prephenate dehydrogenase: DO78_1829.
L-Arogenate => L-Phenylalanine. L-Arogenate <=> L-Phenylalanine + H2O + CO2 (R00691, EC 4.2.1.51). Catalysed by prephenate dehydratase: DO78_2054.
Indoleglycerol phosphate <=> Indole. Indoleglycerol phosphate <=> Indole + D-Glyceraldehyde 3-phosphate (R02340, EC 4.2.1.20). Catalysed by tryptophan synthase alpha chain: trpA; tryptophan synthase beta chain: trpB.
Indole => L-Tryptophan. L-Serine + Indole <=> L-Tryptophan + H2O (R00674, EC 4.2.1.20). Catalysed by tryptophan synthase alpha chain: trpA; tryptophan synthase beta chain: trpB.

Modules complete in this genome
Shikimate pathway, phosphoenolpyruvate + erythrose-4P => chorismate (M00022)
Tryptophan biosynthesis, chorismate => tryptophan (M00023)
